Lactobacillus rhamnosus strain 870_LRHA (Tjmoutinho/Lactobacillus): Sphingolipid metabolism
Organism: Lacticaseibacillus rhamnosus
4 reactions and 3 genes.
The model file names no subsystems; reactions are grouped by the subsystem or pathway that their identifiers have in BiGG, VMH, KEGG or MetaCyc, so a group may be only a fragment of its pathway.

1. beta-D-Galactosyl-1,4-beta-D-glucosylceramide galactohydrolase (rxn11567_c), EC 3.2.1.23
   H2O + LacCer <=> Galactose + Glucocerebroside  (cytosol)
   Genes: 47715__SBML_DOTlSBML_DOT__peg_._769

2. beta-D-Galactosyl-1,4-beta-D-glucosylceramide galactohydrolase (rxn02409_c), EC 3.2.1.23
   H2O + LacCer <=> beta D-Galactose + Glucocerebroside  (cytosol)
   Genes: 47715__SBML_DOTlSBML_DOT__peg_._769

3. Sphingomyelin cholinephosphohydrolase (rxn01844_c), EC 3.1.4.12
   H2O + Sphingomyelin <=> H+ + Ceramide + Phosphocholine  (cytosol)
   Genes: 47715__SBML_DOTlSBML_DOT__peg_._1505

4. Acylneuraminyl hydrolase (rxn02821_c), EC 3.2.1.18
   Neu5Ac + Cerebroside <=> H2O + GM4  (cytosol)
   Genes: 47715__SBML_DOTlSBML_DOT__peg_._541

Genes: 47715__SBML_DOTlSBML_DOT__peg_._769, 47715__SBML_DOTlSBML_DOT__peg_._1505, 47715__SBML_DOTlSBML_DOT__peg_._541